# Pentose and glucuronate interconversions - Photorhabdus laumondii subsp. laumondii DSPV002N
KEGG pathway plum00040
Organism: Photorhabdus laumondii subsp. laumondii DSPV002N (Prokaryotes > Bacteria > Enterobacteria > Photorhabdus)
The steps and any description are KEGG's general ones. This genome's genes are matched to them by orthology.
Only part of this genome's gene assignments is listed here.
Class: Metabolism > Carbohydrate metabolism

## Glucuronate degradation, glucuronate => pyruvate + glyceraldehyde-3P (module M00061, complete in this genome)
(1) D-Glucuronate <=> D-Fructuronate (R01482, EC 5.3.1.12). Catalysed by glucuronate isomerase: A4R40_00855.
(2) D-Fructuronate <=> D-Mannonate. D-Mannonate + NAD+ <=> D-Fructuronate + NADH + H+ (R02454, EC 1.1.1.57). Catalysed by fructuronate reductase: A4R40_00850.
(3) D-Mannonate <=> 2-Dehydro-3-deoxy-D-gluconate. D-Mannonate <=> 2-Dehydro-3-deoxy-D-gluconate + H2O (R05606, EC 4.2.1.8). Catalysed by mannonate dehydratase: A4R40_00825.
(4) 2-Dehydro-3-deoxy-D-gluconate <=> 2-Dehydro-3-deoxy-6-phospho-D-gluconate. ATP + 2-Dehydro-3-deoxy-D-gluconate <=> ADP + 2-Dehydro-3-deoxy-6-phospho-D-gluconate (R01541, EC 2.7.1.45). Catalysed by 2-dehydro-3-deoxygluconokinase: A4R40_00860.
(5) 2-Dehydro-3-deoxy-6-phospho-D-gluconate <=> Pyruvate + D-Glyceraldehyde 3-phosphate. 2-Dehydro-3-deoxy-6-phospho-D-gluconate <=> D-Glyceraldehyde 3-phosphate + Pyruvate (R05605, EC 4.1.2.14). Catalysed by 2-dehydro-3-deoxyphosphogluconate aldolase / (4S)-4-hydroxy-2-oxoglutarate aldolase: A4R40_00865.

## Further reactions
* UDP-glucose <=> UDP-glucuronate. UDP-glucose + H2O + 2 NAD+ <=> UDP-glucuronate + 2 NADH + 2 H+ (R00286, EC 1.1.1.22). Catalysed by UDPglucose 6-dehydrogenase: A4R40_12445.
* Xylitol <=> D-Xylulose. Xylitol + NAD+ <=> D-Xylulose + NADH + H+ (R01896, EC 1.1.1.14, 1.1.1.9). Catalysed by L-iditol 2-dehydrogenase: A4R40_02325; D-xylulose reductase: A4R40_09815.
* D-Xylulose <=> D-Xylulose 5-phosphate. ATP + D-Xylulose <=> ADP + D-Xylulose 5-phosphate (R01639, EC 2.7.1.17). Catalysed by xylulokinase: A4R40_09810.
* D-Glucose 1-phosphate => UDP-glucose. UTP + D-Glucose 1-phosphate <=> Diphosphate + UDP-glucose (R00289, EC 2.7.7.9). Catalysed by UTP--glucose-1-phosphate uridylyltransferase: A4R40_12450.
* D-Galacturonate <=> D-Tagaturonate (R01983, EC 5.3.1.12). Catalysed by glucuronate isomerase: A4R40_00855.
* 2,5-Dioxopentanoate => 2-Oxoglutarate. 2,5-Dioxopentanoate + NADP+ + H2O <=> 2-Oxoglutarate + NADPH + H+ (R00264, EC 1.2.1.26). Catalysed by 2,5-dioxopentanoate dehydrogenase: A4R40_11255.
* D-Xylose <=> D-Xylulose (R01432, EC 5.3.1.5). Catalysed by xylose isomerase: A4R40_11395.
* D-Ribulose 5-phosphate <=> D-Xylulose 5-phosphate (R01529, EC 5.1.3.1). Catalysed by ribulose-phosphate 3-epimerase: A4R40_00425.
* D-Ribulose <=> D-Ribulose 5-phosphate. ATP + D-Ribulose <=> ADP + D-Ribulose 5-phosphate (R01526, EC 2.7.1.47). Catalysed by D-ribulokinase: A4R40_18620.

## Modules complete in this genome
* Glucuronate degradation, glucuronate => pyruvate + glyceraldehyde-3P (M00061)
